# Quorum sensing - Streptomyces hygroscopicus subsp. jinggangensis 5008
KEGG pathway shy02024
Organism: Streptomyces hygroscopicus subsp. jinggangensis 5008 (Prokaryotes > Bacteria > Actinomycetota > Streptomyces)
Derived from the reference map by orthology, which does not show that the pathway is active here.
Class: Cellular Processes > Cellular community - prokaryotes

Quorum sensing (QS) is a regulatory system that allows bacteria to share information about cell density and adjust gene expression accordingly. All QS bacteria produce and release chemical signal molecules called autoinducers (AIs) that increase in concentration as a function of cell density. The most commonly studied AIs belong to one of the following three categories: acylated homoserine lactones, also referred to as AI-1, used by Gram-negative bacteria; peptide signals, used by Gram-positive bacteria; and AI-2, used by both Gram-negative and Gram-positive bacteria. QS can be divided into at least 4 steps: production of AIs by the bacterial cell; release of AIs, either actively or passively, into the surrounding environment; recognition of AIs by specific receptors; and leading to changes in gene regulation once they exceed a threshold concentration. The processes controlled by QS include virulence, competence, conjugation, antibiotic production, motility, sporulation, and biofilm formation.

[Genes]
* SHJG_3519: anthranilate synthase component I [K01657; EC 4.1.3.27]
* SHJG_3600: 2-dehydro-3-deoxyphosphoheptonate aldolase [K01626; EC 2.5.1.54]
* SHJG_3601: anthranilate/para-aminobenzoate synthase component I [K13063; EC 2.6.1.86]
* SHJG_2395: putative two-component system response regulator [K07667]
* SHJG_6970: putative two-component system response regulator [K07667]
* SHJG_5522: glutamate decarboxylase [K01580; EC 4.1.1.15]
* SHJG_8297: ABC transporter binding protein [K02055]
* SHJG_8295: ABC transporter permease protein [K02053]
* SHJG_8296: ABC transporter permease protein [K02054]
* SHJG_8298: ABC transporter ATP-binding protein [K02052]
* SHJG_3480: branched chain amino acid binding protein [K01999]
* SHJG_4744: lipoprotein [K01999]
* SHJG_3481: branched chain amino acid transport permease [K01997]
* SHJG_3482: branched chain amino acid transport permease [K01998]
* SHJG_3483: branched chain amino acid transport ATP-binding protein [K01995]
* SHJG_3484: branched chain amino acid transport ATP-binding protein [K01996]
* SHJG_2136: neutral zinc metalloprotease [K20273]
* SHJG_3952: neutral zinc metalloprotease [K20273]
* SHJG_6527: neutral zinc metalloprotease [K20273]
* SHJG_4051: long-chain fatty-acid CoA ligase [K01897; EC 6.2.1.3]
* SHJG_3614: acyl-CoA synthetase, long-chain fatty acid:CoA ligase [K01897; EC 6.2.1.3]
* SHJG_5679: long-chain-fatty acid CoA ligase [K01897; EC 6.2.1.3]
* SHJG_4221: long-chain fatty acid ligase [K01897; EC 6.2.1.3]
* SHJG_0825: acyl-CoA synthetase [K01897; EC 6.2.1.3]
* SHJG_2103: putative long-chain-fatty-acid-CoA ligase [K01897; EC 6.2.1.3]
* SHJG_1707: acyl-CoA synthetase, long-chain fatty acid:CoA ligase [K01897; EC 6.2.1.3]
* SHJG_3138: acyl-CoA synthetase [K01897; EC 6.2.1.3]
* SHJG_7507: long-chain-fatty-acid-CoA ligase [K01897; EC 6.2.1.3]
* SHJG_7694: long-chain-fatty-acid-CoA ligase [K01897; EC 6.2.1.3]
* SHJG_1194: acyl CoA ligase [K01897; EC 6.2.1.3]
* SHJG_0586: acyl-CoA-ligase/synthetase [K01897; EC 6.2.1.3]
* SHJG_0100: putative Crp/Fnr family transcriptional regulator [K10914]
* SHJG_5441: transcriptional regulator [K10914]
* SHJG_5789: Crp/Fnr family transcriptional regulator [K10914]
* SHJG_4976: putative GTP cyclohydrolase II [K01497; EC 3.5.4.25]
* SHJG_7556: GTP cyclohydrolase II [K01497; EC 3.5.4.25]
* SHJG_6219: oligopeptide ABC transporter substrate-binding protein [K15580]
* SHJG_0522: oligopeptide ABC transporter substrate-binding protein [K15580]
* SHJG_0523: oligopeptide ABC transporter substrate-binding protein [K15581]
* SHJG_6220: oligopeptide ABC transporter substrate-binding protein [K15581]
* SHJG_0524: peptide transport system integral membrane protein [K15582]
* SHJG_6221: oligopeptide ABC transporter integral membrane protein [K15582]
* SHJG_6222: peptide ABC transporter ATP-binding protein [K15583]
* SHJG_0525: peptide ABC transporter ATP-binding protein [K15583]
* SHJG_6223: peptide ABC transporter ATP-binding protein [K10823]
* SHJG_0526: peptide ABC transporter ATP-binding protein [K10823]
* SHJG_5973: oligopeptide binding protein [K02035]
* SHJG_6276: ABC transporter solute-binding protein [K02035]
* SHJG_1345: Shy13-oligopeptide binding protein of ABC transporter system [K02035]
* SHJG_6206: lipoprotein [K02035]
* SHJG_6209: ABC transport system lipoprotein BldKB [K02035]
* SHJG_2757: putative solute binding transport lipoprotein [K02035]
* SHJG_3093: lipoprotein oligopeptide binding protein [K02035]
* SHJG_6217: ABC transporter protein BldKB [K02035]
* SHJG_1447: oligopeptide-binding lipoprotein [K02035]
* SHJG_6566: ABC transporter solute-binding protein [K02035]
* SHJG_4008: ABC transporter substrate-binding protein [K02035]
* SHJG_6278: ABC transporter system integral membrane protein [K02033]
* SHJG_1346: Shy14-ABC transporter permease protein [K02033]
* SHJG_6210: ABC transport system integral membrane protein BldKC [K02033]
* SHJG_6216: ABC transporter integral membrane protein BldKC [K02033]
* SHJG_6567: ABC transporter permease protein [K02033]
* SHJG_4009: ABC transporter permease protein [K02033]
* SHJG_6277: ABC transporter system integral membrane protein [K02034]
* SHJG_1347: Shy15-ABC transporter permease protein [K02034]
* SHJG_6208: ABC transport system integral membrane protein BldKA [K02034]
* SHJG_6218: ABC transporter integral membrane protein BldKA [K02034]
* SHJG_4010: ABC transporter permease protein [K02031, K02034]
* SHJG_6568: ABC transporter ATP-binding protein [K02031]
* SHJG_1348: Shy16-ABC transporter ATP-binding protein [K02031]
* SHJG_6215: ABC transporter intracellular ATPase BldKD [K02031]
* SHJG_6279: ABC transporter ATP-binding protein [K02031, K02032]
* SHJG_6211: ABC transporter intracellular ATPase subunit BldKD [K02031]
* SHJG_6569: ABC transporter ATP-binding protein [K02032]
* SHJG_6212: ABC transporter ATP-binding protein BldKE [K02032]
* SHJG_4011: ABC transporter ATP-binding protein [K02032]
* SHJG_6214: ABC transporter ATP-binding protein BldKE [K02032]
* SHJG_5188: putative inner membrane protein translocase component YidC [K03217]
* SHJG_4344: membrane protein [K03217]
* SHJG_8531: bifunctional preprotein translocase subunit SecD/SecF [K12257]
* SHJG_5775: preprotein translocase subunit SecE [K03073]
* SHJG_3400: preprotein translocase subunit SecG [K03075]
* SHJG_5817: preprotein translocase subunit SecY [K03076]
* SHJG_2941: secreted protein [K03210]
* SHJG_4468: preprotein translocase subunit SecA [K03070; EC 7.4.2.8]
* SHJG_6701: signal recognition particle receptor [K03110]
* SHJG_6707: signal recognition particle [K03106; EC 3.6.5.4]
* SHJG_7596: non-hemolytic phospholipase C [K01114; EC 3.1.4.3]
* SHJG_2721: phosphoesterase family protein [K01114; EC 3.1.4.3]
* SHJG_0235: lantibiotic dehydratase [K20483; EC 3.13.2.4]
* SHJG_7925: Lantibiotic dehydratase domain protein [K20483; EC 3.13.2.4]
* SHJG_7924: putative lanthionine synthetase C-like protein [K20484; EC 3.13.2.4]

[Compounds on the reference map, across all species]
Oxygen; Orthophosphate; Sulfate; Succinate semialdehyde; 4-Aminobutanoate; L-Noradrenaline; L-Adrenaline; L-Fucose; N-Butyryl-L-homoserine lactone; N-(3-Oxooctanoyl)homoserine lactone; N-Heptanoylhomoserine lactone; N-(3-Hydroxy-7-cis-tetradecenoyl)homoserine lactone; 2-Heptyl-3-hydroxy-quinolone; AI-2; 3',5'-Cyclic diGMP; CAI-1; N-Acyl-L-homoserine lactone; cis-11-Methyl-2-dodecenoic acid; 2-Heptyl-4(1H)-quinolone; N-(4-Coumaroyl)-L-homoserine lactone; (4S)-4-Hydroxy-5-phosphooxypentane-2,3-dione; N-(3-Hydroxybutanoyl)-L-homoserine lactone; N-Hexanoyl-L-homoserine lactone; N-(3-Oxohexanoyl)-L-homoserine lactone; N-Octanoyl-L-homoserine lactone; N-3-Hydroxyoctanoyl-L-homoserine lactone; N-3-Oxo-dodecanoyl-L-homoserine lactone; cis-2-Dodecenoic acid; AIP-1; CSP; CSP; Blp; SHP2; SHP3; cCF10; iCF10; cAD1; iAD1; ComX pheromone; PhrA pentapeptide; PhrC pentapeptide; PhrE pentapeptide; PhrF pentapeptide; PhrG pentapeptide; PhrH pentapeptide; PhrK pentapeptide; NprX peptide; PapR peptide; AIP-2; AIP-3; AIP-4; AgrD peptide; AgrD1 peptide; GBAP; R-THMF

[Related pathways]
* Phenazine biosynthesis; Flagellar assembly
